One subsystem of blankName (saracardoso/Metabolic_Models), a genome-scale metabolic model of Homo sapiens: 169 reactions and 205 genes (part 1 of 2).

1. MAR01084, EC 2.3.2.2
   H+ + leukotriene C4 => 5-L-gamma-glutamyl + LTD4  (extracellular)
   Genes: GGT5 or GGT1 or GGTLC2 or GGT7 or GGT2P or GGTLC1 or GGT6
   Evidence: PMID 6122208 Closed in the default model.

2. MAR01085, EC 3.4.13.19
   H2O + LTD4 => glycine + leukotriene E4  (extracellular)
   Genes: DPEP1 or DPEP3 or DPEP2
   Evidence: PMID 3563417, 6293969 Closed in the default model.

3. MAR01088, EC 2.3.1.-
   CoA + H+ + N-acetyl-LTE4 <=> acetyl-CoA + leukotriene E4  (cytosol)
   Genes: ZDHHC6 or HHAT or LPCAT2 or NAT14 or SH3GLB1 or ZDHHC8 or PNPLA3 or NAA10 or PORCN or ZDHHC15 or PLA2G15 or ZDHHC2 or YKT6 or NAT9 or NAA40 or LPCAT3 or NAA50 or NAA60 or LPGAT1 or MBOAT7 or PLAAT2 or NAT10 or ZDHHC4 or ESCO1 or MBOAT2 or NAT8 or LIPT1 or LPCAT1 or ZDHHC7 or ZDHHC5 or ZDHHC1 or ZDHHC12 or ZDHHC3 or ZDHHC19 or NAT16 or ZDHHC16 or ESCO2 or MBOAT1 or LCLAT1 or NAA20 or ZDHHC24 or ZDHHC14 or ZDHHC21 or LPCAT4 or ZDHHC13 or ZDHHC22 or MBOAT4 or ZDHHC20 or DGAT2L6 or ZDHHC23 or SATL1 or ZDHHC17 or ZDHHC9 or ZDHHC11 or GLYATL3 or ZDHHC18 or ZDHHC11B or NAA80
   Evidence: PMID 9870464, 9755286, 10833489, 9526099

4. MAR01087
   H+ + leukotriene E4 => 11-trans-LTE4  (cytosol)

5. MAR01091, EC 2.3.1.-
   CoA + H+ + N-acetyl-LTE4 <=> acetyl-CoA + leukotriene E4  (nucleus)
   Genes: ZDHHC6 or HHAT or LPCAT2 or NAT14 or SH3GLB1 or ZDHHC8 or PNPLA3 or NAA10 or PORCN or ZDHHC15 or PLA2G15 or ZDHHC2 or YKT6 or NAT9 or NAA40 or LPCAT3 or NAA50 or NAA60 or LPGAT1 or MBOAT7 or PLAAT2 or NAT10 or ZDHHC4 or ESCO1 or MBOAT2 or NAT8 or LIPT1 or LPCAT1 or ZDHHC7 or ZDHHC5 or ZDHHC1 or ZDHHC12 or ZDHHC3 or ZDHHC19 or NAT16 or ZDHHC16 or ESCO2 or MBOAT1 or LCLAT1 or NAA20 or ZDHHC24 or ZDHHC14 or ZDHHC21 or LPCAT4 or ZDHHC13 or ZDHHC22 or MBOAT4 or ZDHHC20 or DGAT2L6 or ZDHHC23 or SATL1 or ZDHHC17 or ZDHHC9 or ZDHHC11 or GLYATL3 or ZDHHC18 or ZDHHC11B or NAA80
   Evidence: PMID 9870464, 9755286, 10833489, 9526099

6. MAR01093, EC 1.13.11.31, 1.13.11.34
   5,6-epoxytetraene + H2O + NADP+ => H+ + leukotriene A4 + NADPH + O2  (cytosol)
   Genes: ALOX5 or ALOX12
   Evidence: PMID 10224163, 9870464, 11323741 Closed in the default model.

7. MAR01080, EC 3.3.2.6, 3.4.11.6
   H2O + leukotriene A4 => leukotriene B4  (cytosol)
   Genes: LTA4H or RNPEP
   Evidence: PMID 6490615, 2995393

8. MAR01100, EC 1.1.1.184
   leukotriene B4 + NAD+ => 12-keto-LTB4 + H+ + NADH  (cytosol)
   Genes: DHRS4 or CBR1 or CBR3
   Evidence: PMID 9862787, 11368003, 9799565

9. MAR01107, EC 1.14.13.30
   12-keto-LTB4 + H+ + NADPH + O2 => 12-oxo-20-hydroxy-LTB4 + H2O + NADP+  (cytosol)
   Genes: CYP4F11 or CYP4F22 or CYP4F2 or CYP4F8 or CYP4F3
   Evidence: PMID 9799565, 9862787, 11368003

10. MAR01109, EC 1.14.13.30
   12-oxo-20-hydroxy-LTB4 + H+ + NADPH + O2 => 12-oxo-20-dihydroxy-LTB4 + H2O + NADP+  (cytosol)
   Genes: CYP4F11 or CYP4F22 or CYP4F2 or CYP4F8 or CYP4F3
   Evidence: PMID 9799565, 9862787, 11368003

11. MAR01111, EC 1.14.13.30
   12-oxo-20-dihydroxy-LTB4 + H+ + NADPH + O2 => 12-oxo-20-trihydroxy-LTB4 + H2O + NADP+  (cytosol)
   Genes: CYP4F11 or CYP4F22 or CYP4F2 or CYP4F8 or CYP4F3
   Evidence: PMID 9799565, 9862787, 11368003

12. MAR01114
   12-oxo-20-carboxy-LTB4 + H+ + H2O <=> 12-oxo-20-trihydroxy-LTB4  (cytosol)
   Evidence: PMID 9799565, 9862787, 11368003

13. MAR01113
   12,20-dioxo-LTB4 + H2O <=> 12-oxo-20-dihydroxy-LTB4  (cytosol)
   Evidence: PMID 9799565, 9862787, 11368003

14. MAR01119, EC 2.5.1.18
   12-keto-LTB4 + GSH <=> 12-oxo-c-LTB3  (cytosol)
   Genes: MGST1 or GSTO2 or GSTP1 or MGST2 or GSTT2 or GSTZ1 or GSTT2B or GSTM1 or GSTM5 or GSTM3 or MGST3 or PTGES or GSTO1 or HPGDS or GSTM4 or GSTA4 or GSTA3 or GSTA5 or GSTK1 or GSTM2 or GSTA1 or GSTA2
   Evidence: PMID 8244977

15. MAR01123, EC 1.1.1.184
   10,11-dihydro-12R-hydroxy-LTC4 + NADP+ <=> 12-oxo-c-LTB3 + H+ + NADPH  (cytosol)
   Genes: DHRS4 or CBR1 or CBR3
   Evidence: PMID 8244977

16. MAR01228, EC 1.3.1.-
   12-keto-LTB4 + H+ + NADH => 10,11-dihydro-12-oxo-LTB4 + NAD+  (cytosol)
   Genes: PTGR1 or HSD17B12 or TECRL
   Evidence: PMID 9862787, 8244977

17. MAR01231, EC 1.1.1.184
   10,11-dihydro-12-oxo-LTB4 + H+ + NADPH => 10,11-dihydro-LTB4 + NADP+  (cytosol)
   Genes: DHRS4 or CBR1 or CBR3
   Evidence: PMID 9862787, 8244977

18. MAR01234, EC 1.14.13.30
   10,11-dihydro-LTB4 + H+ + NADPH + O2 => 20-OH-10,11-dihydro-LTB4 + H2O + NADP+  (cytosol)
   Genes: CYP4F11 or CYP4F22 or CYP4F2 or CYP4F8 or CYP4F3
   Evidence: PMID 9862787, 8244977

19. MAR01236, EC 1.14.13.30
   20-OH-10,11-dihydro-LTB4 + H+ + NADPH + O2 => 10,11-dihydro-20-dihydroxy-LTB4 + H2O + NADP+  (cytosol)
   Genes: CYP4F11 or CYP4F22 or CYP4F2 or CYP4F8 or CYP4F3
   Evidence: PMID 9862787, 8244977

20. MAR01238, EC 1.14.13.30
   10,11-dihydro-20-dihydroxy-LTB4 + H+ + NADPH + O2 => 10,11-dihydro-20-trihydroxy-LTB4 + H2O + NADP+  (cytosol)
   Genes: CYP4F11 or CYP4F22 or CYP4F2 or CYP4F8 or CYP4F3
   Evidence: PMID 9862787, 8244977

21. MAR01241
   10,11-dihydro-20-trihydroxy-LTB4 <=> 20-COOH-10,11-dihydro-LTB4 + H+ + H2O  (cytosol)

22. MAR01244, EC 1.1.1.184
   20-COOH-10,11-dihydro-LTB4 + NADP+ => 20-COOH-LTB4 + H+ + NADPH  (cytosol)
   Genes: DHRS4 or CBR1 or CBR3
   Evidence: PMID 9862787, 8847485

23. MAR01132, EC 1.2.1.3
   20-COOH-LTB4 + 2 H+ + NADH <=> 20-oxo-LTB4 + H2O + NAD+  (cytosol)
   Genes: ALDH3A2 or ALDH2 or ALDH1B1 or ALDH9A1 or ALDH7A1
   Evidence: PMID 9799565, 9862787, 11368003

24. MAR01129, EC 1.1.1.1
   20-OH-LTB4 + NAD+ <=> 20-oxo-LTB4 + H+ + NADH  (cytosol)
   Genes: ADHFE1 or ADH6 or ADH1A or ADH7 or ADH1B or ADH5 or ADH4 or ADH1C
   Evidence: PMID 9862787, 11368003, 9799565

25. MAR01248, EC 6.2.1.3
   20-COOH-LTB4 + ATP + CoA => 20-CoA-20-oxo-LTB4 + AMP + PPi  (cytosol)
   Genes: ACSL4 or ACSBG1 or ACSL3 or ACSBG2 or SLC27A2 or ACSL1 or ACSL6 or ACSL5 or MEIKIN
   Evidence: PMID 9784915 Closed in the default model.

26. MAR01280, EC 1.1.1.184
   10,11-dihydro-12-epi-LTB4 + NADP+ <=> 10,11-dihydro-12-oxo-LTB4 + H+ + NADPH  (cytosol)
   Genes: DHRS4 or CBR1 or CBR3

27. MAR01126, EC 1.14.13.30
   H+ + leukotriene B4 + NADPH + O2 => 20-OH-LTB4 + H2O + NADP+  (cytosol)
   Genes: CYP4F11 or CYP4F22 or CYP4F2 or CYP4F8 or CYP4F3 Closed in the default model.

28. MAR01137, EC 1.14.13.30
   20-OH-LTB4 + H+ + NADPH + O2 => 20-dihydroxy-LTB4 + H2O + NADP+  (cytosol)
   Genes: CYP4F11 or CYP4F22 or CYP4F2 or CYP4F8 or CYP4F3
   Evidence: PMID 9799565, 9862787, 11368003

29. MAR01139, EC 1.14.13.30
   20-dihydroxy-LTB4 + H+ + NADPH + O2 => 20-trihydroxy-LTB4 + H2O + NADP+  (cytosol)
   Genes: CYP4F11 or CYP4F22 or CYP4F2 or CYP4F8 or CYP4F3
   Evidence: PMID 9799565, 9862787, 11368003

30. MAR01081, EC 4.4.1.20
   GSH + leukotriene A4 => leukotriene C4  (cytosol)
   Genes: LTC4S
   Evidence: PMID 8052639, 7937884

31. MAR04796, EC 2.3.2.2
   H2O + leukotriene C4 => glutamate + LTD4  (cytosol)
   Genes: GGT5 or GGT1 or GGTLC2 or GGT7 or GGT2P or GGT6 or GGTLC3
   Evidence: PMID 1968061 Closed in the default model.

32. MAR01092
   H2O + leukotriene A4 => 12-epi-LTB4  (cytosol)

33. MAR01096, EC 1.13.11.31, 1.13.11.34
   H+ + leukotriene A4 + NADPH + O2 => 5,6-epoxytetraene + H2O + NADP+  (nucleus)
   Genes: ALOX5 or ALOX12
   Evidence: PMID 10224163, 9870464, 11323741 Closed in the default model.

34. MAR01098, EC 1.1.1.-
   13,14-dihydro-15-oxo-lipoxin A4 + NADP+ <=> 15-oxo-lipoxin A4 + H+ + NADPH  (cytosol)
   Genes: HSD17B14 or HSD3B7 or DHRS2 or HTATIP2 or RDH10 or MDH1B or RDH12 or CBR4 or CTBP1 or RDH13 or BDH2 or HSD11B1L or SDR9C7 or SDR16C5 or HSD11B2 or SDR42E2 or SDR42E1 or WWOX or AKR1C1 or ADH5 or AKR1B10 or HSD17B11 or AKR1C4 or HSD17B8 or AKR1B15 or RDH14
   Evidence: PMID 10837478

35. MAR01097, EC 1.1.1.141
   15-oxo-lipoxin A4 + H+ + NADH <=> lipoxin A4 + NAD+  (cytosol)
   Genes: HPGD

36. MAR01099, EC 1.1.1.141
   13,14-dihydro-15-oxo-lipoxin A4 + H+ + NADPH <=> 13,14-dihydro-lipoxin A4 + NADP+  (cytosol)
   Genes: HPGD

37. MAR01101, EC 1.1.1.184
   leukotriene B4 + NAD+ => 12-keto-LTB4 + H+ + NADH  (mitochondria)
   Genes: DHRS4 or CBR1 or CBR3
   Evidence: PMID 9862787, 11368003, 9799565

38. MAR01120, EC 2.5.1.18
   12-keto-LTB4 + GSH <=> 12-oxo-c-LTB3  (mitochondria)
   Genes: MGST1 or GSTO2 or GSTP1 or MGST2 or GSTT2 or GSTZ1 or GSTT2B or GSTM1 or GSTM5 or GSTM3 or MGST3 or PTGES or GSTO1 or HPGDS or GSTM4 or GSTA4 or GSTA3 or GSTA5 or GSTK1 or GSTM2 or GSTA1 or GSTA2
   Evidence: PMID 8244977

39. MAR01124, EC 1.1.1.184
   10,11-dihydro-12R-hydroxy-LTC4 + NADP+ <=> 12-oxo-c-LTB3 + H+ + NADPH  (mitochondria)
   Genes: DHRS4 or CBR1 or CBR3
   Evidence: PMID 8244977

40. MAR01229, EC 1.3.1.-
   12-keto-LTB4 + H+ + NADH => 10,11-dihydro-12-oxo-LTB4 + NAD+  (mitochondria)
   Genes: PTGR1 or HSD17B12 or TECRL
   Evidence: PMID 9862787, 8244977

41. MAR01232, EC 1.1.1.184
   10,11-dihydro-12-oxo-LTB4 + H+ + NADPH => 10,11-dihydro-LTB4 + NADP+  (mitochondria)
   Genes: DHRS4 or CBR1 or CBR3
   Evidence: PMID 9862787, 8244977

42. MAR01264, EC 6.2.1.3
   10,11-dihydro-LTB4-CoA + AMP + PPi <=> 10,11-dihydro-LTB4 + ATP + CoA  (mitochondria)
   Genes: ACSL4 or ACSBG1 or ACSL3 or ACSBG2 or SLC27A2 or ACSL1 or ACSL6 or ACSL5 or MEIKIN
   Evidence: PMID 9784915

43. MAR01281, EC 1.1.1.184
   10,11-dihydro-12-epi-LTB4 + NADP+ <=> 10,11-dihydro-12-oxo-LTB4 + H+ + NADPH  (mitochondria)
   Genes: DHRS4 or CBR1 or CBR3

44. MAR01102, EC 1.1.1.184
   leukotriene B4 + NADP+ => 12-keto-LTB4 + H+ + NADPH  (mitochondria)
   Genes: DHRS4 or CBR1 or CBR3
   Evidence: PMID 7929234, 1326548

45. MAR01103, EC 1.1.1.184
   leukotriene B4 + NAD+ => 12-keto-LTB4 + H+ + NADH  (endoplasmic reticulum)
   Genes: DHRS4 or CBR1 or CBR3
   Evidence: PMID 9862787, 11368003, 9799565

46. MAR01108, EC 1.14.13.30
   12-keto-LTB4 + H+ + NADPH + O2 => 12-oxo-20-hydroxy-LTB4 + H2O + NADP+  (endoplasmic reticulum)
   Genes: CYP4F11 or CYP4F22 or CYP4F2 or CYP4F8 or CYP4F3
   Evidence: PMID 9799565, 9862787, 11368003

47. MAR01110, EC 1.14.13.30
   12-oxo-20-hydroxy-LTB4 + H+ + NADPH + O2 => 12-oxo-20-dihydroxy-LTB4 + H2O + NADP+  (endoplasmic reticulum)
   Genes: CYP4F11 or CYP4F22 or CYP4F2 or CYP4F8 or CYP4F3
   Evidence: PMID 9799565, 9862787, 11368003

48. MAR01112, EC 1.14.13.30
   12-oxo-20-dihydroxy-LTB4 + H+ + NADPH + O2 => 12-oxo-20-trihydroxy-LTB4 + H2O + NADP+  (endoplasmic reticulum)
   Genes: CYP4F11 or CYP4F22 or CYP4F2 or CYP4F8 or CYP4F3
   Evidence: PMID 9799565, 9862787, 11368003

49. MAR01115
   12-oxo-20-carboxy-LTB4 + H+ + H2O <=> 12-oxo-20-trihydroxy-LTB4  (endoplasmic reticulum)
   Evidence: PMID 9799565, 9862787, 11368003

50. MAR01121, EC 2.5.1.18
   12-keto-LTB4 + GSH <=> 12-oxo-c-LTB3  (endoplasmic reticulum)
   Genes: MGST1 or GSTO2 or GSTP1 or MGST2 or GSTT2 or GSTZ1 or GSTT2B or GSTM1 or GSTM5 or GSTM3 or MGST3 or PTGES or GSTO1 or HPGDS or GSTM4 or GSTA4 or GSTA3 or GSTA5 or GSTK1 or GSTM2 or GSTA1 or GSTA2
   Evidence: PMID 8244977

51. MAR01105, EC 1.1.1.184
   leukotriene B4 + NADP+ => 12-keto-LTB4 + H+ + NADPH  (peroxisome)
   Genes: DHRS4 or CBR1 or CBR3
   Evidence: PMID 7929234, 1326548

52. MAR01122, EC 2.5.1.18
   12-keto-LTB4 + GSH <=> 12-oxo-c-LTB3  (peroxisome)
   Genes: MGST1 or GSTO2 or GSTP1 or MGST2 or GSTT2 or GSTZ1 or GSTT2B or GSTM1 or GSTM5 or GSTM3 or MGST3 or PTGES or GSTO1 or HPGDS or GSTM4 or GSTA4 or GSTA3 or GSTA5 or GSTK1 or GSTM2 or GSTA1 or GSTA2
   Evidence: PMID 8244977

53. MAR01125, EC 1.1.1.184
   10,11-dihydro-12R-hydroxy-LTC4 + NADP+ <=> 12-oxo-c-LTB3 + H+ + NADPH  (peroxisome)
   Genes: DHRS4 or CBR1 or CBR3
   Evidence: PMID 8244977

54. MAR01230, EC 1.3.1.-
   12-keto-LTB4 + H+ + NADH => 10,11-dihydro-12-oxo-LTB4 + NAD+  (peroxisome)
   Genes: PTGR1 or HSD17B12 or TECRL
   Evidence: PMID 9862787, 8244977

55. MAR01233, EC 1.1.1.184
   10,11-dihydro-12-oxo-LTB4 + H+ + NADPH => 10,11-dihydro-LTB4 + NADP+  (peroxisome)
   Genes: DHRS4 or CBR1 or CBR3
   Evidence: PMID 9862787, 8244977

56. MAR01266, EC 6.2.1.3
   10,11-dihydro-LTB4-CoA + AMP + PPi <=> 10,11-dihydro-LTB4 + ATP + CoA  (peroxisome)
   Genes: ACSL4 or ACSBG1 or ACSL3 or ACSBG2 or SLC27A2 or ACSL1 or ACSL6 or ACSL5 or MEIKIN
   Evidence: PMID 9784915

57. MAR01282, EC 1.1.1.184
   10,11-dihydro-12-epi-LTB4 + NADP+ <=> 10,11-dihydro-12-oxo-LTB4 + H+ + NADPH  (peroxisome)
   Genes: DHRS4 or CBR1 or CBR3

58. MAR01106, EC 1.1.1.184
   leukotriene B4 + NAD+ => 12-keto-LTB4 + H+ + NADH  (peroxisome)
   Genes: DHRS4 or CBR1 or CBR3
   Evidence: PMID 9862787, 11368003, 9799565

59. MAR01116, EC 1.1.1.184
   12-oxo-10,11-dihydro-20-COOH-LTB4 + NADP+ <=> 12-oxo-20-carboxy-LTB4 + H+ + NADPH  (cytosol)
   Genes: DHRS4 or CBR1 or CBR3
   Evidence: PMID 8244977, 9862787

60. MAR01117, EC 1.1.1.184
   12-oxo-10,11-dihydro-20-COOH-LTB4 + NADP+ <=> 12-oxo-20-carboxy-LTB4 + H+ + NADPH  (endoplasmic reticulum)
   Genes: DHRS4 or CBR1 or CBR3
   Evidence: PMID 8244977, 9862787

61. MAR01127, EC 1.14.13.30
   H+ + leukotriene B4 + NADPH + O2 => 20-OH-LTB4 + H2O + NADP+  (mitochondria)
   Genes: CYP4F11 or CYP4F22 or CYP4F2 or CYP4F8 or CYP4F3 Closed in the default model.

62. MAR01130, EC 1.1.1.1
   20-OH-LTB4 + NAD+ => 20-oxo-LTB4 + H+ + NADH  (mitochondria)
   Genes: ADHFE1 or ADH6 or ADH1A or ADH7 or ADH1B or ADH5 or ADH4 or ADH1C
   Evidence: PMID 9862787, 11368003, 9799565 Closed in the default model.

63. MAR01128, EC 1.14.13.30
   H+ + leukotriene B4 + NADPH + O2 => 20-OH-LTB4 + H2O + NADP+  (endoplasmic reticulum)
   Genes: CYP4F11 or CYP4F22 or CYP4F2 or CYP4F8 or CYP4F3 Closed in the default model.

64. MAR01131, EC 1.1.1.1
   20-OH-LTB4 + NAD+ => 20-oxo-LTB4 + H+ + NADH  (endoplasmic reticulum)
   Genes: ADHFE1 or ADH6 or ADH1A or ADH7 or ADH1B or ADH5 or ADH4 or ADH1C
   Evidence: PMID 9862787, 11368003, 9799565 Closed in the default model.

65. MAR01138, EC 1.14.13.30
   20-OH-LTB4 + H+ + NADPH + O2 => 20-dihydroxy-LTB4 + H2O + NADP+  (endoplasmic reticulum)
   Genes: CYP4F11 or CYP4F22 or CYP4F2 or CYP4F8 or CYP4F3
   Evidence: PMID 9799565, 9862787, 11368003 Closed in the default model.

66. MAR01136
   20-dihydroxy-LTB4 => 20-oxo-LTB4 + H2O  (endoplasmic reticulum)
   Evidence: PMID 9799565, 9862787, 11368003 Closed in the default model.

67. MAR01140, EC 1.14.13.30
   20-dihydroxy-LTB4 + H+ + NADPH + O2 => 20-trihydroxy-LTB4 + H2O + NADP+  (endoplasmic reticulum)
   Genes: CYP4F11 or CYP4F22 or CYP4F2 or CYP4F8 or CYP4F3
   Evidence: PMID 9799565, 9862787, 11368003 Closed in the default model.

68. MAR01134, EC 1.2.1.3
   20-COOH-LTB4 + 2 H+ + NADH => 20-oxo-LTB4 + H2O + NAD+  (endoplasmic reticulum)
   Genes: ALDH3A2 or ALDH2 or ALDH1B1 or ALDH9A1 or ALDH7A1
   Evidence: PMID 9799565, 9862787, 11368003 Closed in the default model.

69. MAR01142
   20-COOH-LTB4 + H+ + H2O => 20-trihydroxy-LTB4  (endoplasmic reticulum)
   Evidence: PMID 9799565, 9862787, 11368003 Closed in the default model.

70. MAR01146, EC 1.1.1.184
   5-oxo-6-trans-LTB4 + H+ + NADPH <=> 6-trans-LTB4 + NADP+  (cytosol)
   Genes: DHRS4 or CBR1 or CBR3
   Evidence: PMID 9694844

71. MAR01147, EC 1.1.1.184
   5-oxo-6-trans-LTB4 + H+ + NADPH <=> 6-trans-LTB4 + NADP+  (mitochondria)
   Genes: DHRS4 or CBR1 or CBR3
   Evidence: PMID 9694844

72. MAR01148, EC 1.1.1.184
   5-oxo-6-trans-LTB4 + H+ + NADPH <=> 6-trans-LTB4 + NADP+  (peroxisome)
   Genes: DHRS4 or CBR1 or CBR3
   Evidence: PMID 9694844

73. MAR01149
   5-oxo-6-trans-LTB4 + H+ + NADPH <=> 6,7-dihydro-5-oxo-LTB4 + NADP+  (cytosol)
   Genes: CYP3A43 or CYP2D6 or CYP3A5 or CYP2C18 or CYP2E1 or CYP2J2 or CYP19A1 or CYP1B1 or CYP2C9 or CYP2C8 or CYP1A1 or CYP1A2 or CYP4B1 or CYP2U1 or CYP3A4 or CYP3A7 or CYP2S1 or CYP4F11 or CYP4Z1 or CYP4F12 or CYP4X1 or CYP4F8 or CYP2B6 or CYP2F1 or CYP2A13 or CYP2A7 or CYP2A6 or CYP3A7-CYP3A51P

74. MAR01153, EC 1.14.14.1
   6,7-dihydro-5-oxo-LTB4 + H+ + NADPH <=> 6,7-dihydro-LTB4 + NADP+  (cytosol)
   Genes: CYP3A43 or CYP2D6 or CYP3A5 or CYP2C18 or CYP2E1 or CYP2J2 or CYP19A1 or CYP1B1 or CYP2C9 or CYP2C8 or CYP1A1 or CYP1A2 or CYP4B1 or CYP2U1 or CYP3A4 or CYP3A7 or CYP2C19 or CYP2S1 or CYP4F11 or CYP4Z1 or CYP4F12 or CYP4X1 or CYP4F8 or CYP2B6 or CYP2F1 or CYP2A13 or CYP2A7 or CYP2A6 or CYP3A7-CYP3A51P
   Evidence: PMID 9694844

75. MAR01157, EC 6.2.1.3
   5-oxo-12(R)-hydroxy-eicosa-(8E,10E,14Z)-trienoyl-CoA + AMP + PPi <=> 6,7-dihydro-5-oxo-LTB4 + ATP + CoA  (cytosol)
   Genes: ACSL4 or ACSBG1 or ACSL3 or ACSBG2 or SLC27A2 or ACSL1 or ACSL6 or ACSL5 or MEIKIN
   Evidence: PMID 9784915

76. MAR01150
   5-oxo-6-trans-LTB4 + H+ + NADPH <=> 6,7-dihydro-5-oxo-LTB4 + NADP+  (mitochondria)
   Genes: CYP3A43 or CYP2D6 or CYP3A5 or CYP2C18 or CYP2E1 or CYP2J2 or CYP19A1 or CYP1B1 or CYP2C9 or CYP2C8 or CYP1A1 or CYP1A2 or CYP4B1 or CYP2U1 or CYP3A4 or CYP3A7 or CYP2S1 or CYP4F11 or CYP4Z1 or CYP4F12 or CYP4X1 or CYP4F8 or CYP2B6 or CYP2F1 or CYP2A13 or CYP2A7 or CYP2A6 or CYP3A7-CYP3A51P

77. MAR01154, EC 1.14.14.1
   6,7-dihydro-5-oxo-LTB4 + H+ + NADPH <=> 6,7-dihydro-LTB4 + NADP+  (mitochondria)
   Genes: CYP3A43 or CYP2D6 or CYP3A5 or CYP2C18 or CYP2E1 or CYP2J2 or CYP19A1 or CYP1B1 or CYP2C9 or CYP2C8 or CYP1A1 or CYP1A2 or CYP4B1 or CYP2U1 or CYP3A4 or CYP3A7 or CYP2C19 or CYP2S1 or CYP4F11 or CYP4Z1 or CYP4F12 or CYP4X1 or CYP4F8 or CYP2B6 or CYP2F1 or CYP2A13 or CYP2A7 or CYP2A6 or CYP3A7-CYP3A51P
   Evidence: PMID 9694844

78. MAR01151
   5-oxo-6-trans-LTB4 + H+ + NADPH <=> 6,7-dihydro-5-oxo-LTB4 + NADP+  (endoplasmic reticulum)
   Genes: CYP3A43 or CYP2D6 or CYP3A5 or CYP2C18 or CYP2E1 or CYP2J2 or CYP19A1 or CYP1B1 or CYP2C9 or CYP2C8 or CYP1A1 or CYP1A2 or CYP4B1 or CYP2U1 or CYP3A4 or CYP3A7 or CYP2S1 or CYP4F11 or CYP4Z1 or CYP4F12 or CYP4X1 or CYP4F8 or CYP2B6 or CYP2F1 or CYP2A13 or CYP2A7 or CYP2A6 or CYP3A7-CYP3A51P

79. MAR01155, EC 1.14.14.1
   6,7-dihydro-5-oxo-LTB4 + H+ + NADPH <=> 6,7-dihydro-LTB4 + NADP+  (endoplasmic reticulum)
   Genes: CYP3A43 or CYP2D6 or CYP3A5 or CYP2C18 or CYP2E1 or CYP2J2 or CYP19A1 or CYP1B1 or CYP2C9 or CYP2C8 or CYP1A1 or CYP1A2 or CYP4B1 or CYP2U1 or CYP3A4 or CYP3A7 or CYP2C19 or CYP2S1 or CYP4F11 or CYP4Z1 or CYP4F12 or CYP4X1 or CYP4F8 or CYP2B6 or CYP2F1 or CYP2A13 or CYP2A7 or CYP2A6 or CYP3A7-CYP3A51P
   Evidence: PMID 9694844

80. MAR01159, EC 6.2.1.3
   5-oxo-12(R)-hydroxy-eicosa-(8E,10E,14Z)-trienoyl-CoA + AMP + PPi <=> 6,7-dihydro-5-oxo-LTB4 + ATP + CoA  (endoplasmic reticulum)
   Genes: ACSL4 or ACSBG1 or ACSL3 or ACSBG2 or SLC27A2 or ACSL1 or ACSL6 or ACSL5 or MEIKIN
   Evidence: PMID 9784915

81. MAR01152
   5-oxo-6-trans-LTB4 + H+ + NADPH <=> 6,7-dihydro-5-oxo-LTB4 + NADP+  (peroxisome)
   Genes: CYP3A43 or CYP2D6 or CYP3A5 or CYP2C18 or CYP2E1 or CYP2J2 or CYP19A1 or CYP1B1 or CYP2C9 or CYP2C8 or CYP1A1 or CYP1A2 or CYP4B1 or CYP2U1 or CYP3A4 or CYP3A7 or CYP2S1 or CYP4F11 or CYP4Z1 or CYP4F12 or CYP4X1 or CYP4F8 or CYP2B6 or CYP2F1 or CYP2A13 or CYP2A7 or CYP2A6 or CYP3A7-CYP3A51P

82. MAR01156, EC 1.14.14.1
   6,7-dihydro-5-oxo-LTB4 + H+ + NADPH <=> 6,7-dihydro-LTB4 + NADP+  (peroxisome)
   Genes: CYP3A43 or CYP2D6 or CYP3A5 or CYP2C18 or CYP2E1 or CYP2J2 or CYP19A1 or CYP1B1 or CYP2C9 or CYP2C8 or CYP1A1 or CYP1A2 or CYP4B1 or CYP2U1 or CYP3A4 or CYP3A7 or CYP2C19 or CYP2S1 or CYP4F11 or CYP4Z1 or CYP4F12 or CYP4X1 or CYP4F8 or CYP2B6 or CYP2F1 or CYP2A13 or CYP2A7 or CYP2A6 or CYP3A7-CYP3A51P
   Evidence: PMID 9694844

83. MAR01158, EC 6.2.1.3
   5-oxo-12(R)-hydroxy-eicosa-(8E,10E,14Z)-trienoyl-CoA + AMP + PPi => 6,7-dihydro-5-oxo-LTB4 + ATP + CoA  (mitochondria)
   Genes: ACSL4 or ACSBG1 or ACSL3 or ACSBG2 or SLC27A2 or ACSL1 or ACSL6 or ACSL5 or MEIKIN
   Evidence: PMID 9784915 Closed in the default model.

Subsystem: Leukotriene metabolism